Model Exported from COBRA Toolbox (emilpaulitz/PCM): MetaCyc:pyrimidine deoxyribonucleotides de novo biosynthesis II
Organism: an organism or community that the file does not name
10 reactions and 3 genes.

- Adenosine 5-triphosphate + H+, proton + dTDP + 0.0486281 prot_O49203 → Adenosine 5-diphosphate + dTTP in the chloroplast. ATP:dTDP phosphotransferase (EC 2.7.4.6), encoded by At4g11010. Rhea 27682, 27683; KEGG R02093; MetaNetX MNXR101937.
- Adenosine 5-diphosphate + dTTP + 0.00342846 prot_O49203 → Adenosine 5-triphosphate + H+, proton + dTDP in the chloroplast. ATP:dTDP phosphotransferase (reversible) (EC 2.7.4.6), encoded by At4g11010. Rhea 27682, 27683; KEGG R02093; MetaNetX MNXR101937.
- Adenosine 5-triphosphate + H+, proton + dTDP + 0.0487018 prot_Q8LAH8 → Adenosine 5-diphosphate + dTTP in the chloroplast. ATP:dTDP phosphotransferase (EC 2.7.4.6), encoded by At4g23900. Rhea 27682, 27683; KEGG R02093; MetaNetX MNXR101937.
- Adenosine 5-diphosphate + dTTP + 0.00343365 prot_Q8LAH8 → Adenosine 5-triphosphate + H+, proton + dTDP in the chloroplast. ATP:dTDP phosphotransferase (reversible) (EC 2.7.4.6), encoded by At4g23900. Rhea 27682, 27683; KEGG R02093; MetaNetX MNXR101937.
- Adenosine 5-triphosphate + H+, proton + dTDP + 0.0482804 prot_O64903 → Adenosine 5-diphosphate + dTTP in the chloroplast. ATP:dTDP phosphotransferase (EC 2.7.4.6), encoded by At5g63310. Rhea 27682, 27683; KEGG R02093; MetaNetX MNXR101937.
- Adenosine 5-diphosphate + dTTP + 0.00340394 prot_O64903 → Adenosine 5-triphosphate + H+, proton + dTDP in the chloroplast. ATP:dTDP phosphotransferase (reversible) (EC 2.7.4.6), encoded by At5g63310. Rhea 27682, 27683; KEGG R02093; MetaNetX MNXR101937.
- Adenosine 5-triphosphate + H+, proton + dTMP + 0.447453 prot_standard → Adenosine 5-diphosphate + dTDP in the chloroplast. ATP:dTMP phosphotransferase (EC 2.7.4.12, 2.7.4.9), no gene assigned. Rhea 13517, 13518; KEGG R02094; MetaNetX MNXR97804. Imported from aragem model, gpr from Uniprot
- H2O, water + H+, proton + dUTP + 0.447453 prot_standard → Diphosphate, Pyrophosphate + dUMP in the chloroplast. dUTP nucleotidohydrolase (EC 3.6.1.23), no gene assigned. Rhea 10248, 10249; KEGG R02100; MetaNetX MNXR97822. Evidence and GPR from Uniprot or BRENDA
- Formate + Uridine triphosphate + H+, proton + 0.447453 prot_standard → H2O, water + dUTP + CO2, carbon dioxide in the chloroplast. UTP:formate 2'-oxidoreductase (EC 1.1.98.6), no gene assigned. Rhea 51628, 51629; KEGG R11635; MetaNetX MNXR123408. Evidence and GPR from Uniprot or BRENDA
- H2O, water + dCTP + 0.447453 prot_standard → 3 H+, proton + dUTP + Ammonia in the chloroplast. dCTP aminohydrolase (EC 3.5.4.13), no gene assigned. Rhea 22680, 22681; KEGG R02325; MetaNetX MNXR155694. Evidence and GPR from Uniprot or BRENDA